2702.454 (emmamglass/bacterialvaginosis_interactions): genome-scale metabolic model of Gardnerella vaginalis
File 2702.454.sbml in the GitHub repository emmamglass/bacterialvaginosis_interactions.

The model has 776 reactions, 848 metabolites and 408 genes. Metabolites by compartment: cytosol 776, extracellular 72.
The model file names no subsystems; reactions are grouped by the subsystem or pathway that their identifiers have in BiGG, VMH, KEGG or MetaCyc, so a group may be only a fragment of its pathway.

Subsystems (reactions, genes):
- Reactions with no subsystem: 91, 49
- Exchange and demand reactions: 73, 0
- Transport: 63, 0
- Purine metabolism: 60, 52
- Pyrimidine metabolism: 33, 33
- Fatty acid biosynthesis: 33, 5
- Metabolism of xenobiotics by cytochrome P450: 20, 2
- Glycolysis / Gluconeogenesis: 18, 29
- Cysteine and methionine metabolism: 15, 20
- Phenylalanine, tyrosine and tryptophan biosynthesis: 14, 13
- One carbon pool by folate: 14, 9
- Galactose metabolism: 14, 17
- Pentose phosphate pathway: 14, 20
- Arginine and proline metabolism: 13, 10
- Glycine, serine and threonine metabolism: 12, 12
- Amino sugar and nucleotide sugar metabolism: 12, 11
- Pantothenate and CoA biosynthesis: 11, 7
- Alanine, aspartate and glutamate metabolism: 10, 14
- Nicotinate and nicotinamide metabolism: 10, 12
- Porphyrin and chlorophyll metabolism: 9, 10
- Terpenoid backbone biosynthesis: 9, 6
- Starch and sucrose metabolism: 9, 15
- Peptidoglycan biosynthesis: 8, 6
- Pentose and glucuronate interconversions: 8, 8
- Thiamine metabolism: 8, 7
- Folate biosynthesis: 8, 5
- Fructose and mannose metabolism: 8, 8
- Glycerophospholipid metabolism: 7, 6
- Glycerolipid metabolism: 7, 8
- Ubiquinone and other terpenoid-quinone biosynthesis: 7, 4
- Sphingolipid metabolism: 7, 8
- Drug metabolism - other enzymes: 6, 5
- Phenylalanine metabolism: 6, 8
- Streptomycin biosynthesis: 6, 10
- Tyrosine metabolism: 5, 5
- Propanoate metabolism: 5, 6
- Selenocompound metabolism: 4, 11
- Riboflavin metabolism: 4, 3
- Pyruvate metabolism: 4, 4
- Aminobenzoate degradation: 4, 3
- Vitamin B6 metabolism: 4, 2
- Drug metabolism - cytochrome P450: 4, 2
- Valine, leucine and isoleucine degradation: 4, 3
- Nitrogen metabolism: 3, 5
- Lysine biosynthesis: 3, 6
- Glyoxylate and dicarboxylate metabolism: 3, 4
- Valine, leucine and isoleucine biosynthesis: 3, 3
- Chloroalkane and chloroalkene degradation: 3, 3
- Taurine and hypotaurine metabolism: 3, 2
- Carbon fixation in photosynthetic organisms: 3, 4
- D-Glutamine and D-glutamate metabolism: 3, 4
- Biotin metabolism: 2, 2
- molybdenum cofactor biosynthesis: 2, 3
- Tryptophan metabolism: 2, 2
- D-Alanine metabolism: 2, 4
- Butanoate metabolism: 2, 2
- Citrate cycle (TCA cycle): 2, 3
- Aminoacyl-tRNA biosynthesis: 2, 4
- Fatty Acid Degradation: 2, 3
- Naphthalene degradation: 2, 2
- Histidine metabolism: 2, 2
- Methane metabolism: 2, 2
- Inositol phosphate metabolism: 2, 1
- Sulfur metabolism: 2, 1
- Cyanoamino acid metabolism: 2, 1
- Glutathione metabolism: 2, 1
- Carotenoid biosynthesis: 2, 0
- hypotaurine degradation: 2, 0
- pyoverdine I biosynthesis: 2, 0
- archaetidylserine and archaetidylethanolamine biosynthesis: 2, 0
- phenazine-1-carboxylate biosynthesis: 1, 1
- S-methyl-5'-thioadenosine degradation III: 1, 1
- Synthesis and degradation of ketone bodies: 1, 1
- Glycosphingolipid biosynthesis - ganglio series: 1, 3
- Ascorbate and aldarate metabolism: 1, 1
- Chlorocyclohexane and chlorobenzene degradation: 1, 1
- lactose degradation II: 1, 5
- superpathway of seleno-compound metabolism: 1, 2
- Fatty acid elongation: 1, 1
- Retinol metabolism: 1, 1
- enterobacterial common antigen biosynthesis: 1, 1
- Styrene degradation: 1, 1
- cyanate degradation: 1, 1
- Steroid hormone biosynthesis: 1, 1
- Biosynthesis of ansamycins: 1, 2
- Butirosin and neomycin biosynthesis: 1, 1
- ribose phosphorylation: 1, 1
- Phenylpropanoid biosynthesis: 1, 1
- base-degraded thiamine salvage: 1, 1
- Limonene and pinene degradation: 1, 1
- Caprolactam degradation: 1, 1
- poly(ribitol phosphate) wall teichoic acid biosynthesis I (B. subtilis): 1, 0
- nitrate reduction I (denitrification): 1, 0
- ajugose biosynthesis I (galactinol-dependent): 1, 0
- L-methionine biosynthesis IV (archaea): 1, 0
- assimilatory sulfate reduction II: 1, 0
- superpathway of phospholipid biosynthesis I (bacteria): 1, 0
- indole-3-acetate degradation: 1, 0
- nitrite-dependent anaerobic methane oxidation: 1, 0
- L-proline biosynthesis II (from arginine): 1, 0
- beta-Alanine metabolism: 1, 0
- iron reduction and absorption: 1, 0
- hydrogen production I: 1, 0

Biomass reaction Biomass Reaction: 0.4 Protein biosynthesis + 0.15 RNA transcription + 0.05 DNA replication + 0.05 Lipid + 0.2 Cell Wall polymer + 0.2 Cofactor Pool + 20 H2O + 20 ATP => Biomass + 20 ADP + 20 Phosphate